Miscellaneous in Escherichia coli KTE124
Subsystem of AGORA2 Escherichia coli KTE124, a genome-scale metabolic model of Escherichia coli KTE124, version 2.01. It holds 17 reactions and 30 genes.

reaction | equation | compartment | EC | gene rule | PMID
AAPAT: ADP:alpha-D-aldose-1-phosphate adenylyltransferase | ADP + beta-L-Aldose 1-phosphate <-> ADP-aldose + hydrogenphosphate | cytosol | - | WP_001090357.1 | -
AMDH: Amide hydrolase | Amide + Water <-> R total + Ammonium | cytosol | - | WP_001298411.1 or WIM_RS02910 | -
CSDPGS: cyclic 2,3-diphosphoglycerate synthase | 2,3-bisphosphonato-D-glycerate(5-) + ATP + proton <-> ADP + Cyclic 2,3-bisphospho-D-glycerate + hydrogenphosphate | cytosol | - | WP_001219237.1 or WIM_RS09360 | -
GLYALDPP: D-Glyceraldehyde 3-phosphate phosphatase | L-arginine + Glyceraldehyde 3-phosphate <-> proton + L-N2-(2-Carboxyethyl)arginine + hydrogenphosphate | cytosol | - | WP_000357259.1 or WIM_RS06955 | -
H2CO3D: Carboxylic Acid Dissociation | Carbon dioxide + Water <-> proton + Bicarbonate | cytosol | 4.2.1.1 | WIM_RS22465 or WP_000651600.1 | -
HMR_9492: Peptidylproline Cis-Trans-Isomerase | Peptidylproline-(Omega=0) <-> Peptidylproline-(Omega=180) | cytosol | 5.2.1.8 | WP_000861334.1 | -
HMR_9520: S-Adenosyl-L-Methionine:tRNA Guanine N7-Methyltransferase; | tRNA-Containing-N7-Methylguanine + S-Adenosyl-L-homocysteine + proton <-> tRNA-Guanine + S-Adenosyl-L-methionine | cytosol | 2.1.1.33 | WP_000635307.1 | -
HMR_9549: S-Adenosyl-L-Methionine:2- (3-Carboxy-3-Aminopropyl)-L-Histidine Methyltransferase | Peptide-2-[3-Carboxy-3-(Methylammonio)Propyl]-L-Histidine + S-Adenosyl-L-homocysteine + proton <-> Peptide-2-(3-Carboxy-3-Aminopropyl)-L-Histidine + S-Adenosyl-L-methionine | cytosol | 2.1.1.98 | WP_000068690.1 | -
HMR_9522: Aminoacyl-tRNA Aminoacylhydrolase | N-Substituted-Aminoacyl-tRNA + Water -> N-Substituted-Amino-Acid + tRNA | cytosol | 3.1.1.29 | WIM_RS03675 | -
OHNADOR: alcohol:NAD+ oxidoreductase | 2-Hydroxymethylnaphthalene + Nicotinamide adenine dinucleotide <-> 2-Naphthaldehyde + proton + Nicotinamide adenine dinucleotide - reduced | cytosol | - | WIM_RS15990 or WIM_RS01210 or WIM_RS21635 or WIM_RS19970 or WP_000737369.1 or WP_001528388.1 or WIM_RS17045 or WIM_RS03315 or WP_001288714.1 or WIM_RS04930 or WP_000234746.1 | -
OHOR: alcohol:NAD+ oxidoreductase | 1-Hydroxymethylnaphthalene + Nicotinamide adenine dinucleotide <-> 1-Naphthaldehyde + proton + Nicotinamide adenine dinucleotide - reduced | cytosol | - | WP_000234746.1 or WIM_RS04930 or WP_001288714.1 or WIM_RS03315 or WIM_RS17045 or WP_001528388.1 or WP_000737369.1 or WIM_RS19970 or WIM_RS21635 or WIM_RS01210 or WIM_RS15990 | -
OPMEPH: Orthophosphoric-monoester phosphohydrolase (alkaline optimum) | Water + Phosphate monoester <-> proton + alcohol + hydrogenphosphate | cytosol | - | WP_000114254.1 | -
PDT: NAD+:peptide-diphthamide N-(ADP-D-ribosyl)transferase | Nicotinamide adenine dinucleotide + Peptide diphthamide <-> proton + Nicotinamide + Peptide N-(ADP-D-ribosyl)diphthamide | cytosol | - | WP_000477811.1 or WIM_RS23205 | -
POHNADOR: primary_alcohol:NAD+ oxidoreductase | Primary alcohol + Nicotinamide adenine dinucleotide <-> Aldehyde + proton + Nicotinamide adenine dinucleotide - reduced | cytosol | - | WP_001528388.1 or WIM_RS17045 or WIM_RS03315 or WP_001288714.1 or WIM_RS04930 or WP_000234746.1 or WIM_RS15990 or WIM_RS01210 or WIM_RS21635 or WIM_RS19970 or WP_000737369.1 | -
PPH: [Acetyl-CoA carboxylase] phosphate phosphohydrolase | [Acetyl-CoA carboxylase] phosphate + Water <-> [Acetyl-CoA carboxylase] + proton + hydrogenphosphate | cytosol | - | WP_000482901.1 | -
PRDX: Peroxidase (Multiple Substrates) | Hydrogen peroxide + methanol -> formaldehyde + 2 Water | cytosol | 1.11.1.21, 1.11.1.6, 1.11.1.7 | (WIM_RS14590 or WIM_RS02980) or WIM_RS02980 | -
SOHOR: Secondary_alcohol:NAD+ oxidoreductase | Secondary alcohol + Nicotinamide adenine dinucleotide <-> proton + Ketone + Nicotinamide adenine dinucleotide - reduced | cytosol | - | WIM_RS17045 or WIM_RS03315 or WP_001528388.1 or WIM_RS04930 or WP_000234746.1 or WP_001288714.1 or WIM_RS01210 or WIM_RS21635 or WIM_RS15990 or WP_000737369.1 or WIM_RS19970 | -

Genes: WP_001090357.1, WP_001298411.1, WIM_RS02910, WP_001219237.1, WIM_RS09360, WP_000357259.1, WIM_RS06955, WIM_RS22465, WP_000651600.1, WP_000861334.1, WP_000635307.1, WIM_RS03675, WP_000068690.1, WIM_RS15990, WIM_RS01210, WIM_RS21635, WIM_RS19970, WP_000737369.1, WP_001528388.1, WIM_RS17045, WIM_RS03315, WP_001288714.1, WIM_RS04930, WP_000234746.1, WP_000114254.1, WP_000477811.1, WIM_RS23205, WP_000482901.1, WIM_RS14590, WIM_RS02980